One subsystem of blankName (saracardoso/Metabolic_Models), a genome-scale metabolic model of Homo sapiens: 4034 reactions and 586 genes (part 17 of 21).

3192. Transport of Isovaleryl Carnitine
   Isovaleryl Carnitine [extracellular] <=> Isovaleryl Carnitine [cytosol]

3193. Transport of Tetradecadienoyl Carnitine
   Tetradecadienoyl Carnitine [extracellular] => Tetradecadienoyl Carnitine [cytosol] Closed in the default model.

3194. Transport of Tetradecenoyl Carnitine
   Tetradecenoyl Carnitine [extracellular] => Tetradecenoyl Carnitine [cytosol] Closed in the default model.

3195. Intracellular Transport for Benzoyl-Glycine
   hippurate [mitochondria] <=> hippurate [cytosol]

3196. Transport of Hippurate (Benzoylglycine), Extracellular
   hippurate [cytosol] <=> hippurate [extracellular]

3197. Transport of Phenylacetylglycine, Mitochondrial
   phenylacetylglycine [mitochondria] => phenylacetylglycine [cytosol] Closed in the default model.

3198. Transport of phenylacetylglycine
   phenylacetylglycine [cytosol] => phenylacetylglycine [extracellular]
   Evidence: PMID 19072164 Closed in the default model.

3199. Transport of Hexanoate (N-C6:0), Mitochondrial
   Hexanoate (N-C6:0) [mitochondria] => Hexanoate (N-C6:0) [cytosol] Closed in the default model.

3200. Transport of Hexanoate (N-C6:0), Extracellular
   Hexanoate (N-C6:0) [cytosol] => Hexanoate (N-C6:0) [extracellular] Closed in the default model.

3201. Transport of Hexanoate (N-C6:0), Peroxisome
   Hexanoate (N-C6:0) [peroxisome] => Hexanoate (N-C6:0) [cytosol] Closed in the default model.

3202. Intracellular Transport of Pacald
   phenylacetaldehyde [cytosol] => phenylacetaldehyde [mitochondria] Closed in the default model.

3203. Transport of Homocystine
   L-Homocystine [cytosol] <=> L-Homocystine [extracellular]

3204. 3-Methoxytyramine Secretion via Secretory Vesicle (ATP Driven)
   3 3-methoxytyramine [cytosol] + 2 ATP [cytosol] + 2 H2O [cytosol] => 2 ADP [cytosol] + 2 H+ [cytosol] + 2 Pi [cytosol] + 3 3-methoxytyramine [extracellular]
   Evidence: PMID 21749716

3205. Homocysteine Transport, Extracellular
   homocysteine [extracellular] <=> homocysteine [cytosol]
   Evidence: PMID 21749716

3206. Proton Diffusion
   H+ [extracellular] => H+ [cytosol]
   Evidence: PMID 21749716 Closed in the default model.

3207. Thiamine Monophosphate Transport (Passive - Red Blood Cell)
   thiamin-P [extracellular] => thiamin-P [cytosol]
   Evidence: PMID 21749716 Closed in the default model.

3208. Core4 (Mucin O-Glycan) Export
   core 4 [Golgi apparatus] => core 4 [extracellular]
   Evidence: PMID 25901891 Closed in the default model.

3209. Core5 (Mucin O-Glycan) Export
   core 5 [Golgi apparatus] => core 5 [extracellular]
   Evidence: PMID 25901891 Closed in the default model.

3210. Core7 (Mucin O-Glycan) Export
   core 7 [Golgi apparatus] => core 7 [extracellular]
   Evidence: PMID 25901891 Closed in the default model.

3211. Core8 (Mucin O-Glycan) Export
   core 8 [Golgi apparatus] => core 8 [extracellular]
   Evidence: PMID 25901891 Closed in the default model.

3212. Dst_Antigen (Mucin O-Glycan) Export
   disialyl-T antigen [Golgi apparatus] => disialyl-T antigen [extracellular]
   Evidence: PMID 25901891

3213. De-Fuc Form of Pa6 (W/O Peptide Linkage) Transport, Lysosome to Extracellular
   de-Fuc form of PA6 (wo peptide linkage) [extracellular] => de-Fuc form of PA6 (wo peptide linkage) [cytosol]
   Evidence: PMID 25901891 Closed in the default model.

3214. Stn_Antigen (Mucin O-Glycan) Export
   sialyl-Tn antigen [Golgi apparatus] => sialyl-Tn antigen [extracellular]
   Evidence: PMID 25901891

3215. Transport of F1Alpha, Lysosomal, EC 6.2.1.2
   F1alpha [extracellular] <=> F1alpha [lysosome]

3216. Transport of F1Alpha, Golgi Apparatus
   F1alpha [extracellular] => F1alpha [Golgi apparatus] Closed in the default model.

3217. MAR08259
   F1alpha [Golgi apparatus] => F1alpha [lysosome] Closed in the default model.

3218. Transport of gncore  1, Golgi Apparatus
   glcnac-alpha-1,4-core 1 [Golgi apparatus] => glcnac-alpha-1,4-core 1 [cytosol] Closed in the default model.

3219. Extracellular Transport of gncore  1
   glcnac-alpha-1,4-core 1 [cytosol] => glcnac-alpha-1,4-core 1 [extracellular] Closed in the default model.

3220. Transport of 3-(4-Hydroxyphenyl)Lactate, Mitochondrial
   4-hydroxyphenyllactate [cytosol] + H+ [cytosol] => H+ [mitochondria] + 4-hydroxyphenyllactate [mitochondria] Closed in the default model.

3221. Transport of 3-Hydroxy-Isobutyrate, Mitochondrial
   3-hydroxyisobutyrate [mitochondria] => 3-hydroxyisobutyrate [cytosol]

3222. Transport of 3-Hydroxy-2-Methylpropanoate, Diffusion, EC 3.1.1.4
   3-hydroxyisobutyrate [cytosol] <=> 3-hydroxyisobutyrate [extracellular]

3223. Transport of 3-Hydroxypropionate, Mitochondrial
   hydracrylate [cytosol] <=> hydracrylate [mitochondria]

3224. Transport of N-Acetyl-L-Glutamate, Mitochondrial, EC 6.2.1.2
   N-acetyl-L-glutamate [cytosol] => N-acetyl-L-glutamate [mitochondria] Closed in the default model.

3225. Transport of L-Homoserine, Mitochondrial
   homoserine [mitochondria] => homoserine [cytosol] Closed in the default model.

3226. Transport of Phosphatidyl Glycerol Phosphate, Mitochondrial, EC 6.2.1.2
   PGP-CL pool [mitochondria] => PGP-CL pool [cytosol] Closed in the default model.

3227. Transport of O-Methylhippurate, Extracellular
   O-methylhippurate [cytosol] => O-methylhippurate [extracellular]
   Evidence: PMID 4436409 Closed in the default model.

3228. Transport of Prostaglandin E2, Endoplasmatic Reticulum, EC 6.2.1.2
   prostaglandin E2 [endoplasmic reticulum] => prostaglandin E2 [cytosol] Closed in the default model.

3229. Transport of Prostaglandin E2, Mitochondrial
   prostaglandin E2 [mitochondria] => prostaglandin E2 [cytosol] Closed in the default model.

3230. Transport of 5Alpha-Cholest-7-En-3Beta-Ol, Endoplasmatic Reticulum
   lathosterol [cytosol] <=> lathosterol [endoplasmic reticulum]

3231. Transport of Phosphatidylglycerol, Endoplasmatic Reticulum
   PG-CL pool [mitochondria] => PG-CL pool [cytosol] Closed in the default model.

3232. Phosphatidylglycerol Transport, EC 3.1.3.18
   PG-CL pool [extracellular] <=> PG-CL pool [cytosol]
   Evidence: PMID 2164460, 6290284

3233. Phosphatidylglycerol Transport by ABCa3
   ATP [cytosol] + H2O [cytosol] + PG-CL pool [cytosol] => ADP [cytosol] + H+ [cytosol] + Pi [cytosol] + PG-CL pool [extracellular]
   Genes: ABCA3 Closed in the default model.

3234. Transport of Phosphorylase-Limit Dextrin
   glycogenin G4G4 [cytosol] => glycogenin G4G4 [extracellular] Closed in the default model.

3235. Transport of 3Alpha, 7Alpha-Dihydroxy-5Beta-Cholestanate, Active Transport
   3alpha,7alpha-dihydroxy-5beta-cholestanate [cytosol] + ATP [cytosol] + H2O [cytosol] => ADP [cytosol] + H+ [cytosol] + Pi [cytosol] + 3alpha,7alpha-dihydroxy-5beta-cholestanate [extracellular]
   Genes: ABCB11 or ABCC3 or ABCC11
   Evidence: PMID 19498215 Closed in the default model.

3236. Transport of 3Alpha, 7Alpha-Dihydroxy-5Beta-Cholestanate, Sodium Symport
   3alpha,7alpha-dihydroxy-5beta-cholestanate [cytosol] + Na+ [cytosol] <=> Na+ [extracellular] + 3alpha,7alpha-dihydroxy-5beta-cholestanate [extracellular]
   Genes: SLC10A1
   Evidence: PMID 19498215

3237. Transport of 3Alpha, 7Alpha, 12Alpha-Trihydroxy-5Beta-Cholestanoate, Active Transport
   3alpha,7alpha,12alpha-trihydroxy-5beta-cholestanate [cytosol] + ATP [cytosol] + H2O [cytosol] => ADP [cytosol] + H+ [cytosol] + Pi [cytosol] + 3alpha,7alpha,12alpha-trihydroxy-5beta-cholestanate [extracellular]
   Genes: ABCB11 or ABCC3 or ABCC11
   Evidence: PMID 19498215 Closed in the default model.

3238. Transport of 3Alpha, 7Alpha, 12Alpha-Trihydroxy-5Beta-Cholestanoate, Sodium Symport
   3alpha,7alpha,12alpha-trihydroxy-5beta-cholestanate [cytosol] + Na+ [cytosol] <=> Na+ [extracellular] + 3alpha,7alpha,12alpha-trihydroxy-5beta-cholestanate [extracellular]
   Genes: SLC10A1
   Evidence: PMID 19498215

3239. Transport of 5Beta-Cholestane-3Alpha, 7Alpha, 26-Triol, Active Transport
   5beta-cholestane-3alpha,7alpha,26-triol [cytosol] + ATP [cytosol] + H2O [cytosol] => ADP [cytosol] + H+ [cytosol] + Pi [cytosol] + 5beta-cholestane-3alpha,7alpha,26-triol [extracellular]
   Genes: ABCB11 or ABCC3 or ABCC11
   Evidence: PMID 19498215 Closed in the default model.

3240. Transport of 5Beta-Cholestane-3Alpha, 7Alpha, 26-Triol, Sodium Symport
   5beta-cholestane-3alpha,7alpha,26-triol [cytosol] + Na+ [cytosol] => Na+ [extracellular] + 5beta-cholestane-3alpha,7alpha,26-triol [extracellular]
   Genes: SLC10A1
   Evidence: PMID 19498215 Closed in the default model.

3241. Transport of 7-Ketolithocholate, Active Transport
   ATP [cytosol] + H2O [cytosol] + 7-Ketolithocholate [cytosol] => ADP [cytosol] + H+ [cytosol] + Pi [cytosol] + 7-Ketolithocholate [extracellular]
   Genes: ABCB11 or ABCC3 or ABCC11
   Evidence: PMID 19498215 Closed in the default model.

3242. Transport of 7-Ketolithocholate, Sodium Symport
   Na+ [cytosol] + 7-Ketolithocholate [cytosol] <=> Na+ [extracellular] + 7-Ketolithocholate [extracellular]
   Genes: SLC10A1
   Evidence: PMID 19498215

3243. Transport of Glycylleucine by the Apical Pept1 Amino Acid Transporters
   H+ [extracellular] + Glycylleucine [extracellular] => H+ [cytosol] + Glycylleucine [cytosol]
   Genes: SLC15A1
   Evidence: PMID 7858848, 14965252, 14977407, 10330047 Closed in the default model.

3244. Transport of Phenylpyruvate via Proton Symport
   H+ [extracellular] + phenylpyruvate [extracellular] <=> H+ [cytosol] + phenylpyruvate [cytosol]
   Genes: SLC16A7 or SLC16A3 or SLC16A1
   Evidence: PMID 4418160

3245. Transport of Phenylpyruvate via Proton Symport, Mitochondrial
   H+ [mitochondria] + phenylpyruvate [mitochondria] <=> H+ [cytosol] + phenylpyruvate [cytosol]
   Genes: MPC1 and MPC2
   Evidence: PMID 22883228, 25748677

3246. Transport 3-Methoxy-4-Hydroxymandelate, Extracellular
   vanillylmandelate [cytosol] => vanillylmandelate [extracellular]
   Evidence: PMID 15317907

3247. Transport of Glyoxylate, Extracellular
   glyoxalate [cytosol] => glyoxalate [extracellular]
   Evidence: PMID 17055076, 23966945

3248. 2-Methylbutyrylglycine Transport, Mitochondrial
   2-methylbutyrylglycine [mitochondria] => 2-methylbutyrylglycine [cytosol] Closed in the default model.

3249. 3-Methyl-Crotonyl-Glycine Transport, Mitochondrial
   3-methylcrotonoylglycine [mitochondria] => 3-methylcrotonoylglycine [cytosol] Closed in the default model.

3250. Isovalerylglycine Transport, Mitochondrial
   isovalerylglycine [mitochondria] => isovalerylglycine [cytosol]

3251. Transport of N-Acetyl-Tyrosine into Cytosol
   N-Acetyl-Tyrosine [mitochondria] => N-Acetyl-Tyrosine [cytosol]
   Evidence: PMID 7705801, 2507878, 11005799 Closed in the default model.

3252. Secretion of N-Acetyl-Tyrosine
   N-Acetyl-Tyrosine [cytosol] => N-Acetyl-Tyrosine [extracellular]
   Evidence: PMID 7705801, 2507878, 11005799 Closed in the default model.

3253. Transport of Succinylacetone
   Succinylacetone [cytosol] => Succinylacetone [extracellular]

3254. Transport of Acetyl-Vanilalanine
   N-Acetylvanilalanine [mitochondria] => N-Acetylvanilalanine [cytosol] Closed in the default model.

3255. Secretion of Acetyl-Vanilalanine
   N-Acetylvanilalanine [cytosol] => N-Acetylvanilalanine [extracellular] Closed in the default model.

3256. Secretion of Vanil-Lactate
   Vanil-Lactate [cytosol] => Vanil-Lactate [extracellular] Closed in the default model.

3257. Transport of 2-Hydroxy-3-Methyl-Valerate
   2-Hydroxy-3-Methyl-Valerate [cytosol] => 2-Hydroxy-3-Methyl-Valerate [extracellular] Closed in the default model.

3258. Transport of 2-Hydroxy-Isovalerate
   2-Hydroxy-Isovalerate [cytosol] <=> 2-Hydroxy-Isovalerate [extracellular]

3259. Transport of 2-Methyl-3-Hydroxy-Butyrate, Mitochondrial
   2-Methyl-3-Hydroxy-Butyrate [mitochondria] => 2-Methyl-3-Hydroxy-Butyrate [cytosol] Closed in the default model.

3260. Transport of 2-Methyl-3-Hydroxy-Butyrate, Extracellular
   2-Methyl-3-Hydroxy-Butyrate [cytosol] => 2-Methyl-3-Hydroxy-Butyrate [extracellular] Closed in the default model.

3261. Transport of 2-Methyl-3-Oxo-Valerate, Mitochondrial
   2-Methyl-3-Oxo-Valerate [mitochondria] => 2-Methyl-3-Oxo-Valerate [cytosol]

3262. Transport of 2-Methyl-3-Hydroxy-Valerate
   2-Methyl-3-Hydroxy-Valerate [cytosol] => 2-Methyl-3-Hydroxy-Valerate [extracellular]

3263. Transport of 3-Hydroxy-3-Methyl-Glutarate
   3-Hydroxy-3-Methyl-Glutarate [cytosol] => 3-Hydroxy-3-Methyl-Glutarate [extracellular]

3264. Transport of 3-Methyl-Glutaconate, Mitochondrial
   3-Methyl-Glutaconate [mitochondria] => 3-Methyl-Glutaconate [cytosol] Closed in the default model.

3265. Transport of 3-Methyl-Glutaconate, Extracellular
   3-Methyl-Glutaconate [cytosol] => 3-Methyl-Glutaconate [extracellular] Closed in the default model.

3266. Transport of 3-Methyl-Glutarate
   3-Methyl-Glutarate [cytosol] => 3-Methyl-Glutarate [extracellular] Closed in the default model.

3267. Transport of Propionyl-Glycine, Mitochondrial
   Propionyl-Glycine [mitochondria] => Propionyl-Glycine [cytosol] Closed in the default model.

3268. Transport of Propionyl-Glycine, Extracellular
   Propionyl-Glycine [cytosol] => Propionyl-Glycine [extracellular] Closed in the default model.

3269. Transport of Mevalonate-Lactone
   Mevalonate-Lactone [cytosol] => Mevalonate-Lactone [extracellular]
   Evidence: PMID 11522061 Closed in the default model.

3270. Transport of Tiglylglycine, Mitochondrial
   Tiglyl Glycine [mitochondria] => Tiglyl Glycine [cytosol] Closed in the default model.

3271. Transport of Tiglylglycine, Extracellular
   Tiglyl Glycine [cytosol] => Tiglyl Glycine [extracellular] Closed in the default model.

3272. Transport of 3-Hydroxy-Glutarate, Mitochondrial
   3-Hydroxy-Glutarate [mitochondria] => 3-Hydroxy-Glutarate [cytosol]
   Evidence: PMID 16573641, 18348873, 16111821

3273. Transport of 3-Hydroxy-Glutarate, Extracellular
   3-Hydroxy-Glutarate [cytosol] => 3-Hydroxy-Glutarate [extracellular]
   Evidence: PMID 16573641, 18348873, 16111821

3274. Transport of Glutaconate, Mitochondrial
   Glutaconate [mitochondria] => Glutaconate [cytosol]
   Evidence: PMID 15922108 Closed in the default model.

3275. Transport of Glutaconate, Extracellular
   Glutaconate [cytosol] => Glutaconate [extracellular]
   Evidence: PMID 15922108 Closed in the default model.

3276. Transport of 3-Hydroxy-Isovalerate, Mitochondrial
   3-Hydroxyisovaleric Acid [mitochondria] => 3-Hydroxyisovaleric Acid [cytosol]
   Evidence: PMID 4684367, 7116632 Closed in the default model.

3277. Transport of 3-Hydroxy-Isovalerate, Extracellular
   3-Hydroxyisovaleric Acid [cytosol] => 3-Hydroxyisovaleric Acid [extracellular]
   Evidence: PMID 4684367, 7116632 Closed in the default model.

3278. Transport of 3-Hydroxy-Adipate, Peroxisomal
   3-Hydroxy-Adipate [peroxisome] => 3-Hydroxy-Adipate [cytosol]
   Evidence: PMID 2739576

3279. Transport of 3-Hydroxy-Adipate, Extracellular
   3-Hydroxy-Adipate [cytosol] => 3-Hydroxy-Adipate [extracellular]
   Evidence: PMID 2739576

3280. Transportof 3-Hydroxy-Sebacic Acid, Peroxisomal
   3-Hydroxy-Sebacic Acid [peroxisome] => 3-Hydroxy-Sebacic Acid [cytosol]
   Evidence: PMID 8295400, 14708889, 1444166

3281. Transport of 3-Hydroxy-Sebacic Acid, Extracellular, EC 2.3.1.1
   3-Hydroxy-Sebacic Acid [cytosol] => 3-Hydroxy-Sebacic Acid [extracellular]
   Evidence: PMID 8295400, 14708889, 1444166

3282. Transport of 3-Hydoxy-Suberic Acid, Peroxisomal
   3-Hydoxy-Suberic Acid [peroxisome] => 3-Hydoxy-Suberic Acid [cytosol]
   Evidence: PMID 2001377

3283. Transport of 3-Hydoxy-Suberic Acid, Extracellular
   3-Hydoxy-Suberic Acid [cytosol] => 3-Hydoxy-Suberic Acid [extracellular]
   Evidence: PMID 2001377

3284. Transport of 5-Hydroxy-Hexanoate, Extracellular, EC 2.6.1.2
   5-Hydroxyhexanoic Acid [cytosol] => 5-Hydroxyhexanoic Acid [extracellular]
   Evidence: PMID 8371066 Closed in the default model.

3285. Transport of 7-Hydroxy-Octanoate, Extracellular
   7-Hydroxy-Octanoate [cytosol] => 7-Hydroxy-Octanoate [extracellular]
   Evidence: PMID 8799296, 2094705 Closed in the default model.

3286. Transport of Ethylmalonic Acid
   Ethylmalonic Acid [cytosol] => Ethylmalonic Acid [extracellular]
   Evidence: PMID 500826, 8283379, 22133302, 8725270 Closed in the default model.

3287. Transport of Hexanoyl-Glycine
   Hexanoyl-Glycine [cytosol] => Hexanoyl-Glycine [extracellular]
   Evidence: PMID 500826, 8283379, 22133302, 8725270 Closed in the default model.

3288. Transport of Methyl-Succinate
   Methyl-Succinate [cytosol] => Methyl-Succinate [extracellular]
   Evidence: PMID 8799296, 2094705 Closed in the default model.

3289. Transport of Suberyl-Glycine
   Suberyl-Glycine [cytosol] => Suberyl-Glycine [extracellular]
   Evidence: PMID 2775902, 947635 Closed in the default model.

3290. Transport of 4-Hydroxy-Butyrate, Mitochondrial
   4-Hydroxy-Butyrate [mitochondria] => 4-Hydroxy-Butyrate [cytosol]
   Evidence: PMID 9553943, 3126356

3291. Transport of 4-Hydroxy-Butyrate, Extracellular
   4-Hydroxy-Butyrate [cytosol] => 4-Hydroxy-Butyrate [extracellular]
   Evidence: PMID 9553943, 3126356

3292. 1-Alkyl 2-Acylglycerol 3-Phosphocholine Transport, EC 3.6.3.44, 3.6.3.1
   1-alkyl-2-lysoglycerol-3-phosphocholine [cytosol] + ATP [cytosol] + H2O [cytosol] => 1-alkyl-2-lysoglycerol-3-phosphocholine [extracellular] + ADP [cytosol] + H+ [cytosol] + Pi [cytosol]
   Genes: ABCB4 or ATP8B1 or ATP8B2 or ABCA1 or ATP10A
   Evidence: PMID 9070263, 11355874, 25947375 Closed in the default model.

3293. Transport of 1-Alkyl 2-Acteylglycerol 3-Phosphocholine, EC 3.6.3.44, 3.6.3.1
   2-acetyl-1-alkyl-sn-glycero-3-phosphocholine [cytosol] + ATP [cytosol] + H2O [cytosol] => 2-acetyl-1-alkyl-sn-glycero-3-phosphocholine [extracellular] + ADP [cytosol] + H+ [cytosol] + Pi [cytosol]
   Genes: ABCB4 or ATP8B1 or ATP8B2 or ABCA1 or ATP10A
   Evidence: PMID 9070263, 11355874, 25947375 Closed in the default model.

3294. Transport of Sphingomyeline
   SM pool [cytosol] => SM pool [extracellular] Closed in the default model.

3295. Extracellular Transport of Digalactosylceramidesulfate, Active Transport, EC 3.6.3.44
   ATP [cytosol] + digalactosylceramidesulfate [cytosol] + H2O [cytosol] => ADP [cytosol] + digalactosylceramidesulfate [extracellular] + H+ [cytosol] + Pi [cytosol]
   Genes: ABCB1 or ABCC1

3296. Extracellular Transport of Sphingomyeline, Active Transport, EC 3.6.3.44
   ATP [cytosol] + H2O [cytosol] + SM pool [cytosol] => ADP [cytosol] + H+ [cytosol] + Pi [cytosol] + SM pool [extracellular]
   Genes: ABCB1 or ABCC1

3297. Transport of 2-Hydroxy-Glutarate, Extracellular
   2-Hydroxy-Glutarate [cytosol] => 2-Hydroxy-Glutarate [extracellular]
   Evidence: PMID 16573641 Closed in the default model.

3298. Transport of Glutarate, Extracellular
   Glutarate [cytosol] => Glutarate [extracellular] Closed in the default model.

3299. Transport of 7Z, 10Z-Hexadecadienoic Acid into Cytosol
   7Z,10Z-Hexadecadienoic Acid [mitochondria] + H+ [inner mitochondria] => H+ [mitochondria] + 7Z,10Z-Hexadecadienoic Acid [cytosol]
   Genes: UCP1
   Evidence: PMID 20388489, 18628202, 11446442, 10428973 Closed in the default model.

3300. Transport of 7Z, 10Z-Hexadecadienoic Acid into Extracellular Space
   ATP [cytosol] + H2O [cytosol] + 7Z,10Z-Hexadecadienoic Acid [cytosol] => ADP [cytosol] + H+ [cytosol] + Pi [cytosol] + 7Z,10Z-Hexadecadienoic Acid [extracellular]
   Evidence: PMID 24653705, 9831619, 5555776, 23104810 Closed in the default model.

3301. Transport of 7, 10, 13-Hexadecatrienoic Acid into Cytosol
   (Z,Z,Z)-7,10,13-Hexadecatrienoic Acid [mitochondria] + H+ [inner mitochondria] => H+ [mitochondria] + (Z,Z,Z)-7,10,13-Hexadecatrienoic Acid [cytosol]
   Genes: UCP1
   Evidence: PMID 20388489, 18628202, 11446442, 10428973 Closed in the default model.

3302. Transport of 7, 10, 13-Hexadecatrienoic Acid into Extracellular Space
   ATP [cytosol] + H2O [cytosol] + (Z,Z,Z)-7,10,13-Hexadecatrienoic Acid [cytosol] => ADP [cytosol] + H+ [cytosol] + Pi [cytosol] + (Z,Z,Z)-7,10,13-Hexadecatrienoic Acid [extracellular]
   Evidence: PMID 24653705, 9831619, 5555776, 23104810 Closed in the default model.

3303. Transport of Trans-Delta-2-Heptadecanoic Acid, Mitochondrial
   Trans-Delta-2-Heptadecanoic Acid [mitochondria] + H+ [inner mitochondria] => H+ [mitochondria] + Trans-Delta-2-Heptadecanoic Acid [cytosol]
   Genes: UCP1
   Evidence: PMID 20388489, 18628202, 11446442, 10428973 Closed in the default model.

3304. Transport of Trans-Delta-2-Heptadecanoic Acid, Extracellular
   ATP [cytosol] + H2O [cytosol] + Trans-Delta-2-Heptadecanoic Acid [cytosol] => ADP [cytosol] + H+ [cytosol] + Pi [cytosol] + Trans-Delta-2-Heptadecanoic Acid [extracellular]
   Evidence: PMID 24653705, 9831619, 5555776, 23104810 Closed in the default model.

3305. Transport of Trans, Cis, Cis-2, 11, 14-Eicosatrienoic Acid
   ATP [cytosol] + H2O [cytosol] + Trans,Cis,Cis-2,11,14-Eicosatrienoic Acid [cytosol] => ADP [cytosol] + H+ [cytosol] + Pi [cytosol] + Trans,Cis,Cis-2,11,14-Eicosatrienoic Acid [extracellular] Closed in the default model.

3306. Transport of 5, 8, 11, 14, 17-Eicosapentenoic Acid, Mitochondrial
   5,8,11,14,17-Eicosapentenoic Acid [mitochondria] + H+ [inner mitochondria] => H+ [mitochondria] + 5,8,11,14,17-Eicosapentenoic Acid [cytosol]
   Genes: UCP1
   Evidence: PMID 20388489, 18628202, 11446442, 10428973 Closed in the default model.

3307. Transport of 5, 8, 11, 14, 17-Eicosapentenoic Acid, Extracellular Space
   ATP [cytosol] + H2O [cytosol] + 5,8,11,14,17-Eicosapentenoic Acid [cytosol] => ADP [cytosol] + H+ [cytosol] + Pi [cytosol] + 5,8,11,14,17-Eicosapentenoic Acid [extracellular]
   Evidence: PMID 24653705, 9831619, 5555776, 23104810 Closed in the default model.

3308. Transport of Androst-4-Ene-3, 17-Dione, Extracellular
   4-androstene-3,17-dione [cytosol] + ATP [cytosol] + H2O [cytosol] => ADP [cytosol] + H+ [cytosol] + Pi [cytosol] + 4-androstene-3,17-dione [extracellular]
   Genes: ABCB1
   Evidence: PMID 15290871

3309. Transport of 5Alpha-Androstane-3Alpha, 17Beta-Diol, Extracellular
   5alpha-androstane-3alpha,17beta-diol [cytosol] + ATP [cytosol] + H2O [cytosol] => ADP [cytosol] + H+ [cytosol] + Pi [cytosol] + 5alpha-androstane-3alpha,17beta-diol [extracellular]
   Genes: ABCB1
   Evidence: PMID 15290871

3310. Transport of 2-Hydroxyestradiol-17Beta, Extracellular
   2-hydroxyestradiol-17beta [cytosol] + ATP [cytosol] + H2O [cytosol] => ADP [cytosol] + H+ [cytosol] + Pi [cytosol] + 2-hydroxyestradiol-17beta [extracellular]
   Genes: ABCB1
   Evidence: PMID 15290871

3311. Transport of 2-Methoxyestrone, Extracellular
   2-methoxyestrone [cytosol] + ATP [cytosol] + H2O [cytosol] => ADP [cytosol] + H+ [cytosol] + Pi [cytosol] + 2-methoxyestrone [extracellular]
   Genes: ABCB1
   Evidence: PMID 15290871

3312. Transport of 2-Methoxyestradiol-17Beta, Extracellular
   2-methoxyestradiol-17beta [cytosol] + ATP [cytosol] + H2O [cytosol] => ADP [cytosol] + H+ [cytosol] + Pi [cytosol] + 2-methoxyestradiol-17beta [extracellular]
   Genes: ABCB1
   Evidence: PMID 15290871

3313. Transport of 21-Hydroxyallopregnanolone, Extracellular
   21-hydroxyallopregnanolone [cytosol] + ATP [cytosol] + H2O [cytosol] => ADP [cytosol] + H+ [cytosol] + Pi [cytosol] + 21-hydroxyallopregnanolone [extracellular]
   Genes: ABCB1
   Evidence: PMID 15290871

3314. Transport of 11-Deoxycortisol, Extracellular
   11-deoxycortisol [cytosol] + ATP [cytosol] + H2O [cytosol] => ADP [cytosol] + H+ [cytosol] + Pi [cytosol] + 11-deoxycortisol [extracellular]
   Genes: ABCB1
   Evidence: PMID 15290871

3315. Transport of 11-Deoxycorticosterone, Extracellular
   11-deoxycorticosterone [cytosol] + ATP [cytosol] + H2O [cytosol] => ADP [cytosol] + H+ [cytosol] + Pi [cytosol] + 11-deoxycorticosterone [extracellular]
   Genes: ABCB1
   Evidence: PMID 15290871

3316. Transport of Pregnenolone, Extracellular
   ATP [cytosol] + H2O [cytosol] + pregnenolone [cytosol] => ADP [cytosol] + H+ [cytosol] + Pi [cytosol] + pregnenolone [extracellular]
   Genes: ABCB1
   Evidence: PMID 15290871

3317. Transport of Allopregnanolone, Extracellular
   allopregnanolone [cytosol] + ATP [cytosol] + H2O [cytosol] => ADP [cytosol] + H+ [cytosol] + Pi [cytosol] + allopregnanolone [extracellular]
   Genes: ABCB1
   Evidence: PMID 15290871

3318. Transport of 17Alpha-Hydroxyprogesterone, Extracellular
   17alpha-hydroxyprogesterone [cytosol] + ATP [cytosol] + H2O [cytosol] => ADP [cytosol] + H+ [cytosol] + Pi [cytosol] + 17alpha-hydroxyprogesterone [extracellular]
   Genes: ABCB1
   Evidence: PMID 15290871

3319. Transport of 17Alpha-Hydroxypregnenolone, Extracellular
   17alpha-hydroxypregnenolone [cytosol] + ATP [cytosol] + H2O [cytosol] => ADP [cytosol] + H+ [cytosol] + Pi [cytosol] + 17alpha-hydroxypregnenolone [extracellular]
   Genes: ABCB1
   Evidence: PMID 15290871

3320. Transport of 5Alpha-Pregnane-3, 20-Dione, Extracellular
   5alpha-pregnane-3,20-dione [cytosol] + ATP [cytosol] + H2O [cytosol] => ADP [cytosol] + H+ [cytosol] + Pi [cytosol] + 5alpha-pregnane-3,20-dione [extracellular]
   Genes: ABCB1
   Evidence: PMID 15290871

3321. Transport of Pregnenolone Sulfate, Extracellular
   ATP [cytosol] + H2O [cytosol] + pregnenolone sulfate [cytosol] => ADP [cytosol] + H+ [cytosol] + Pi [cytosol] + pregnenolone sulfate [extracellular]
   Genes: ABCB1
   Evidence: PMID 15290871

3322. Transport of 17Alpha-Hydroxypregnenolone Sulfate, Extracellular
   17alpha-hydroxypregnenolone sulfate [cytosol] + ATP [cytosol] + H2O [cytosol] => ADP [cytosol] + H+ [cytosol] + Pi [cytosol] + 17alpha-hydroxypregnenolone sulfate [extracellular]
   Genes: ABCB1
   Evidence: PMID 15290871

3323. Transport (ATP-Dependent) into Extracellular Space, EC 3.6.3.44
   4-hydroxy-2-nonenal [cytosol] + ATP [cytosol] + H2O [cytosol] => ADP [cytosol] + H+ [cytosol] + Pi [cytosol] + 4-hydroxy-2-nonenal [extracellular]
   Genes: ABCC1
   Evidence: PMID 17121932

3324. Transport by Glut-5 Transporter into Extracellular Space
   D-glucarate [extracellular] => D-glucarate [cytosol]
   Genes: SLC2A5
   Evidence: PMID 23084044 Closed in the default model.

3325. 2-Hydroxyphenylacetate Proton Symport, Cytosol, EC 3.6.3.44
   2-hydroxyphenylacetate [cytosol] + H+ [cytosol] <=> H+ [extracellular] + 2-hydroxyphenylacetate [extracellular]
   Genes: SLC16A1
   Evidence: PMID 15686408

3326. N (8)-Acetylspermidinium Transport, Cytosol
   N8-acetylspermidine [cytosol] <=> N8-acetylspermidine [extracellular]
   Genes: SLC22A1
   Evidence: PMID 23851697

3327. Facilitated Diffusion Through Uniport Oct2 into Extracellular Space
   N-methylsalsolinol [cytosol] => N-methylsalsolinol [extracellular]
   Genes: SLC22A2
   Evidence: PMID 17460754 Closed in the default model.

3328. Facilitated Diffusion Through Uniport Oct2 into Extracellular Space, EC 3.6.3.44
   salsolinol [cytosol] <=> salsolinol [extracellular]
   Genes: SLC22A2
   Evidence: PMID 17460754

3329. Transport by Monocarboxylate Transporter-2 into Extracellular Space
   H+ [extracellular] + 2-oxobutyrate [extracellular] <=> 2-oxobutyrate [cytosol] + H+ [cytosol]
   Genes: SLC16A7
   Evidence: PMID 9786900, 17502341

3330. MAR05348
   2-oxobutyrate [cytosol] + H+ [cytosol] => 2-oxobutyrate [mitochondria] + H+ [mitochondria]
   Genes: SLC16A8 or SLC16A6 or SLC16A7 or SLC16A3 or SLC16A1 or SLC16A4 or SLC16A5
   Evidence: PMID 12107270, 12739169, 12829793, 17245649, 18375207, 8476015, 8557697, 9786900

3331. MAR05349
   2-oxobutyrate [mitochondria] + H+ [inner mitochondria] => 2-oxobutyrate [cytosol] + H+ [mitochondria]
   Genes: SLC16A8 or SLC16A6 or SLC16A7 or SLC16A3 or SLC16A1 or SLC16A4 or SLC16A5
   Evidence: PMID 17603022, 6240978, 7876265 Closed in the default model.

3332. Transport by ABCg2 into Extracellular Space, EC 3.6.3.44
   ATP [cytosol] + H2O [cytosol] + protoporphyrin [cytosol] => ADP [cytosol] + H+ [cytosol] + Pi [cytosol] + protoporphyrin [extracellular]
   Genes: ABCG2
   Evidence: PMID 20705604

3333. Tyraminium Proton Symport, Cytosol, EC 3.6.3.44
   H+ [cytosol] + tyramine [cytosol] => H+ [extracellular] + tyramine [extracellular]
   Genes: SLC29A4
   Evidence: PMID 16099839 Closed in the default model.

3334. Tyraminium Transport, Cytosol, EC 3.6.3.44
   tyramine [cytosol] <=> tyramine [extracellular]
   Genes: SLC22A2 or SLC22A3 or SLC22A1
   Evidence: PMID 16722235

3335. Tryptaminium Transport, Cytosol
   H+ [cytosol] + tryptamine [cytosol] => H+ [extracellular] + tryptamine [extracellular]
   Genes: SLC29A4
   Evidence: PMID 16099839, 22396231 Closed in the default model.

3336. Transport by Pmat Transporter into Extracellular Space, EC 3.6.3.44
   H+ [cytosol] + N-methylsalsolinol [cytosol] => H+ [extracellular] + N-methylsalsolinol [extracellular]
   Genes: SLC29A4
   Evidence: PMID 26376205 Closed in the default model.

3337. Transport in via Sodium Symport into Extracellular Space
   Na+ [extracellular] + selenomethionine [extracellular] => Na+ [cytosol] + selenomethionine [cytosol]
   Genes: (CLTRN and SLC6A19) or (ACE2 and SLC6A19) or SLC38A1 or SLC38A2 or SLC22A5 or SLC6A14
   Evidence: PMID 2723818 Closed in the default model.

3338. Assumed Passive Diffusion into Extracellular Space
   selenomethionine [extracellular] <=> selenomethionine [cytosol]

3339. Transport (ATP-Dependent) into Extracellular Space
   5(S)-HEPE [cytosol] + ATP [cytosol] + H2O [cytosol] => ADP [cytosol] + H+ [cytosol] + Pi [cytosol] + 5(S)-HEPE [extracellular]
   Genes: ABCC1 or ABCC4
   Evidence: PMID 18353444, 23945567

3340. Transport (ATP-Dependent) into Extracellular Space, EC 3.6.3.44
   5,15-DiHETE [cytosol] + ATP [cytosol] + H2O [cytosol] => ADP [cytosol] + H+ [cytosol] + Pi [cytosol] + 5,15-DiHETE [extracellular]
   Genes: ABCC1 or ABCC4
   Evidence: PMID 18353444, 23945567

3341. Transport (ATP-Dependent) into Extracellular Space
   15-deoxy-prostaglandin J2 [cytosol] + ATP [cytosol] + H2O [cytosol] => ADP [cytosol] + H+ [cytosol] + Pi [cytosol] + 15-deoxy-prostaglandin J2 [extracellular]
   Genes: ABCC1 or ABCC4
   Evidence: PMID 12835412, 18353444

3342. Transport (ATP-Dependent) into Extracellular Space, EC 3.6.3.44
   11-dehydro-thromboxane B2 [cytosol] + ATP [cytosol] + H2O [cytosol] => ADP [cytosol] + H+ [cytosol] + Pi [cytosol] + 11-dehydro-thromboxane B2 [extracellular]
   Genes: ABCC1 or ABCC4
   Evidence: PMID 12835412, 18353444

3343. Transport by Ent1/Ent2 into Extracellular Space
   quinonoid dihydrobiopterin [extracellular] <=> quinonoid dihydrobiopterin [cytosol]
   Genes: SLC29A1 or SLC29A2
   Evidence: PMID 20956085

3344. Export Mediated by ATP Binding Cassette (ABC) Transporters, EC 3.6.3.44
   ATP [cytosol] + H2O [cytosol] + sphingosine-1-phosphate [cytosol] => ADP [cytosol] + H+ [cytosol] + Pi [cytosol] + sphingosine-1-phosphate [extracellular]
   Genes: ABCC1 or ABCA1 Closed in the default model.

3345. Facilitated Diffusion Through Uniport Octs Transporters into Extracellular Space
   1,3-diaminopropane [cytosol] <=> 1,3-diaminopropane [extracellular]
   Genes: SLC22A2 or SLC22A3 or SLC22A1
   Evidence: PMID 23458604, 21128598

3346. (3, 4-Dihydroxyphenyl)Acetate (Dopac) Transport, Cytosol
   3,4-dihydroxyphenylacetate [cytosol] <=> 3,4-dihydroxyphenylacetate [extracellular]
   Genes: SLC22A8 or SLC22A6
   Evidence: PMID 14737013

3347. 3, 4-Dihydroxymandelate Transport, Cytosol
   3,4-dihydroxymandelate [cytosol] <=> 3,4-dihydroxymandelate [extracellular]
   Genes: SLC22A8 or SLC22A6
   Evidence: PMID 14737013

3348. 5-Methoxytryptophol Transport, Cytosol
   5-methoxytryptophol [cytosol] <=> 5-methoxytryptophol [extracellular]
   Genes: SLC22A8 or SLC22A6
   Evidence: PMID 14737013

3349. Transport of Isobutyrylglycine into Cytosol
   isobutyrylglycine [mitochondria] => isobutyrylglycine [cytosol]
   Evidence: PMID 20836999 Closed in the default model.

3350. Transport of Isobutyrylglycine into Extracellular Space, EC 3.1.2.2
   isobutyrylglycine [cytosol] => isobutyrylglycine [extracellular]
   Evidence: PMID 20836999 Closed in the default model.

3351. Transport of N-Acetyl-L-Cysteine into Cytosol
   N-acetyl-L-cysteine [mitochondria] <=> N-acetyl-L-cysteine [cytosol]

3352. Transport of N-Acetyl-L-Cysteine into Extracellular Space
   N-acetyl-L-cysteine [cytosol] <=> N-acetyl-L-cysteine [extracellular]

3353. Transport of Trans-4-Coumarate, Mitochondrial
   4-coumarate [mitochondria] => 4-coumarate [cytosol] Closed in the default model.

3354. Transport of 4-Hydroxybenzoate, Extracellular Space
   4-hydroxybenzoate [cytosol] => 4-hydroxybenzoate [extracellular]

3355. Transport of Succinic Semialdehyde, Mitochondrial
   succinate semialdehyde [mitochondria] => succinate semialdehyde [cytosol] Closed in the default model.

3356. Transport of Succinic Semialdehyde, Extracellular Space, EC 3.1.2.2
   succinate semialdehyde [cytosol] => succinate semialdehyde [extracellular] Closed in the default model.

3357. Transport of 15(R)-HEPE, Endoplasmatic Reticulum, Active Transport
   15(R)-HEPE [endoplasmic reticulum] + ATP [endoplasmic reticulum] + H2O [endoplasmic reticulum] => 15(R)-HEPE [cytosol] + ADP [endoplasmic reticulum] + H+ [endoplasmic reticulum] + Pi [endoplasmic reticulum]
   Evidence: PMID 24653705, 9831619, 5555776, 23104810 Closed in the default model.

3358. Transport of 15(R)-HEPE, Extracellular Space, Active Transport, EC 3.1.2.2
   15(R)-HEPE [cytosol] + ATP [cytosol] + H2O [cytosol] => ADP [cytosol] + H+ [cytosol] + Pi [cytosol] + 15(R)-HEPE [extracellular]
   Evidence: PMID 24653705, 9831619, 5555776, 23104810

3359. Transport of Succinic Semialdehyde, Mitochondrial
   ecgonine-methyl ester [endoplasmic reticulum] <=> ecgonine-methyl ester [cytosol]

3360. Transport of Succinic Semialdehyde, Extracellular Space
   ecgonine-methyl ester [cytosol] <=> ecgonine-methyl ester [extracellular]

3361. Transport of 12 Hydroxy Arachidonic Acid, Endoplasmatic Reticulum, Active Transport
   12-hydroxy-arachidonate [endoplasmic reticulum] + ATP [endoplasmic reticulum] + H2O [endoplasmic reticulum] => ADP [endoplasmic reticulum] + H+ [endoplasmic reticulum] + Pi [endoplasmic reticulum] + 12-hydroxy-arachidonate [cytosol]
   Evidence: PMID 9831619, 5555776, 23104810

3362. Transport of 12 Hydroxy Arachidonic Acid, Extracellular Space, Active Transport
   ATP [cytosol] + H2O [cytosol] + 12-hydroxy-arachidonate [cytosol] => ADP [cytosol] + H+ [cytosol] + Pi [cytosol] + 12-hydroxy-arachidonate [extracellular]
   Evidence: PMID 9831619, 5555776, 23104810

3363. Transport of 18 Hydroxy Arachidonic Acid, Endoplasmatic Reticulum, Active Transport
   18-hydroxy-arachidonate [endoplasmic reticulum] + ATP [endoplasmic reticulum] + H2O [endoplasmic reticulum] => ADP [endoplasmic reticulum] + H+ [endoplasmic reticulum] + Pi [endoplasmic reticulum] + 18-hydroxy-arachidonate [cytosol]
   Evidence: PMID 9831619, 5555776, 23104810

3364. Transport of 18 Hydroxy Arachidonic Acid, Extracellular Space, Active Transport
   ATP [cytosol] + H2O [cytosol] + 18-hydroxy-arachidonate [cytosol] => ADP [cytosol] + H+ [cytosol] + Pi [cytosol] + 18-hydroxy-arachidonate [extracellular]
   Evidence: PMID 9831619, 5555776, 23104810

3365. Transport of Squalene, Endoplasmatic Reticulum, within Chylomicron
   squalene [endoplasmic reticulum] => squalene [cytosol]
   Evidence: PMID 10998465 Closed in the default model.

3366. Transport of Squalene, Extracellular Space, within Chylomicron
   squalene [cytosol] => squalene [extracellular]
   Evidence: PMID 10998465

3367. Transport of 5-Guanidino-2-Oxopentanoic Acid, Peroxisomal
   5-guanidino-2-oxopentanoate [peroxisome] <=> 5-guanidino-2-oxopentanoate [cytosol]

3368. Transport of 5-Guanidino-2-Oxopentanoic Acid, Extracellular
   5-guanidino-2-oxopentanoate [cytosol] <=> 5-guanidino-2-oxopentanoate [extracellular]

3369. Transport of 3Beta-Hydroxyandrost-5-En-17-One
   ATP [cytosol] + dehydroepiandrosterone [cytosol] + H2O [cytosol] => ADP [cytosol] + H+ [cytosol] + Pi [cytosol] + dehydroepiandrosterone [extracellular]
   Evidence: PMID 15448171

3370. Transport of 16Alpha-Hydroxydehydroepiandrosterone, Endoplasmatic Reticulum
   16alpha-hydroxydehydroepiandrosterone [endoplasmic reticulum] + ATP [cytosol] + H2O [cytosol] => ADP [cytosol] + H+ [cytosol] + Pi [cytosol] + 16alpha-hydroxydehydroepiandrosterone [cytosol]
   Evidence: PMID 15290871

3371. Transport of 16Alpha-Hydroxydehydroepiandrosterone, Extracellular
   ATP [cytosol] + H2O [cytosol] + 16alpha-hydroxydehydroepiandrosterone [cytosol] => ADP [cytosol] + H+ [cytosol] + Pi [cytosol] + 16alpha-hydroxydehydroepiandrosterone [extracellular]
   Genes: ABCB1
   Evidence: PMID 15290871

Subsystem: Transport reactions